One subsystem of SRR9206066.asm1 (Gibbons-Lab/2021_microbiome_course_data), a genome-scale metabolic model of an organism or community that the file does not name: 3 reactions and 4 genes.
The model file names no subsystems; reactions are grouped by the subsystem or pathway that their identifiers have in BiGG, VMH, KEGG or MetaCyc, so a group may be only a fragment of its pathway.

1. Anthranilate synthase 2, EC 4.1.3.27
   Chorismate + Ammonium -> Anthranilate + H2O + H+ + Pyruvate  (cytosol)
   Genes: k141_39_241 or k141_39_242 or (k141_39_241 and k141_39_242)
   KEGG R00985; MetaNetX MNXR95844

2. L-Arogenate hydro-lyase, EC 4.2.1.51, 4.2.1.91
   L-Arogenate -> CO2 + H2O + L-Phenylalanine  (cytosol)
   Genes: k141_23_27
   Rhea 12536, 12537; KEGG R00691; MetaNetX MNXR95958

3. Quinate dehydrogenase  NADP
   NADP+ + Quinate <-> 3-Dehydroquinate + H+ + NADPH  (cytosol)
   Genes: k141_24_19

Subsystem: Phenylalanine, tyrosine and tryptophan biosynthesis